Latilactobacillus_curvatus_ELA214388_testmultiplegenomes (TheMEMOLab/SalmonMicrobialGenomeAtlas_SMGA): Terpenoid backbone biosynthesis
Organism: Latilactobacillus curvatus
10 reactions and 9 genes.
The model file names no subsystems; reactions are grouped by the subsystem or pathway that their identifiers have in BiGG, VMH, KEGG or MetaCyc, so a group may be only a fragment of its pathway.

1. Mevalonate NADP plus oxidoreductase CoA acylating, EC 1.1.1.34
   2 H+ + 2 NADPH + Hydroxymethylglutaryl CoA → 2 NADP+ + CoA + mev_R  (cytosol)
   Genes: Latilactobacillus_curvatus_ELA214388__testmultiplegenomes.RAST.CDS.119

2. ATP R mevalonate 5 phosphotransferase, EC 2.7.1.36
   ATP + mev_R → ADP + H+ + R 5 Phosphomevalonate  (cytosol)
   Genes: Latilactobacillus_curvatus_ELA214388__testmultiplegenomes.RAST.CDS.650

3. ATP R 5 phosphomevalonate phosphotransferase, EC 2.7.4.2
   ATP + H+ + R 5 Phosphomevalonate → ADP + R 5 Diphosphomevalonate  (cytosol)
   Genes: Latilactobacillus_curvatus_ELA214388__testmultiplegenomes.RAST.CDS.648

4. ATP R 5 diphosphomevalonate carboxy lyase adding ATP isopentenyl diphosphate forming, EC 4.1.1.33
   ATP + R 5 Diphosphomevalonate → ADP + Phosphate + CO2 + Isopentenyl diphosphate  (cytosol)
   Genes: Latilactobacillus_curvatus_ELA214388__testmultiplegenomes.RAST.CDS.649

5. Isopentenyl diphosphate delta3 delta2 isomerase, EC 5.3.3.2
   Isopentenyl diphosphate ⇌ Dimethylallyl diphosphate  (cytosol)
   Genes: Latilactobacillus_curvatus_ELA214388__testmultiplegenomes.RAST.CDS.647

6. GPPSYN RXN, EC 2.5.1.1
   Isopentenyl diphosphate + Dimethylallyl diphosphate → H+ + Diphosphate + Geranyl diphosphate  (cytosol)
   Genes: unknown gene

7. Geranyl diphosphate isopentenyl diphosphate geranyltrans transferase, EC 2.5.1.10
   Isopentenyl diphosphate + Geranyl diphosphate → H+ + Diphosphate + Farnesyl diphosphate  (cytosol)
   Genes: Latilactobacillus_curvatus_ELA214388__testmultiplegenomes.RAST.CDS.983

8. 2E 6E farnesyl diphosphate isopentenyl diphosphate farnesyltranstransferase adding 4 isopentenyl units, EC 2.5.1.30
   4 Isopentenyl diphosphate + Farnesyl diphosphate → 4 H+ + 4 Diphosphate + All-trans-Heptaprenyl diphosphate  (cytosol)
   Genes: Latilactobacillus_curvatus_ELA214388__testmultiplegenomes.RAST.CDS.1968 or Latilactobacillus_curvatus_ELA214388__testmultiplegenomes.RAST.CDS.1967

9. 2E 6E farnesyl diphosphate isopentenyl diphosphate cistransferase adding 8 isopentenyl units, EC 2.5.1.31
   7 Isopentenyl diphosphate + Trans,trans,cis-Geranylgeranyl diphosphate → 7 H+ + 7 Diphosphate + Undecaprenyl diphosphate  (cytosol)
   Genes: unknown gene

10. ATP 4 Cytidine 5 diphospho 2 C methyl D erythritol 2 phosphotransferase, EC 2.7.1.148
   ATP + 4-(cytidine 5'-diphospho)-2-C-methyl-D-erythritol → ADP + H+ + 2-phospho-4-(cytidine 5'-diphospho)-2-C-methyl-D-erythritol  (cytosol)
   Genes: Latilactobacillus_curvatus_ELA214388__testmultiplegenomes.RAST.CDS.2026